Transport, extracellular in an organism or community that the file does not name
Subsystem of TparvaMuguga (maureencarey/paradigm), a genome-scale metabolic model of an organism or community that the file does not name. It holds 40 reactions and 7 genes.
The model file names no subsystems; reactions are grouped by the subsystem or pathway that their identifiers have in BiGG, VMH, KEGG or MetaCyc, so a group may be only a fragment of its pathway.

reaction | equation | compartment | EC | gene rule | PMID
CAATPS | ATP [cytosol] + 2 Calcium [cytosol] + H2O [cytosol] -> ADP [cytosol] + 2 Calcium [extracellular space] + H+ [extracellular space] + Phosphate [cytosol] | several | - | TP03_0375-t26_1-p1 | -
Aminophospholipid translocase (pe1801829Z12Z), extracellular | ATP [cytosol] + H2O [cytosol] + Phosphatidylethanolamine (18:0/18:2(9Z,12Z)) [cytosol] -> ADP [cytosol] + H+ [cytosol] + Phosphatidylethanolamine (18:0/18:2(9Z,12Z)) [extracellular space] + Phosphate [cytosol] | several | - | TP03_0479-t26_1-p1 | -
Aminophospholipid translocase (pe18111Z1829Z12Z), extracellular | ATP [cytosol] + H2O [cytosol] + Phosphatidylethanolamine (18:1(11Z)/18:2(9Z,12Z)) [cytosol] -> ADP [cytosol] + H+ [cytosol] + Phosphatidylethanolamine (18:1(11Z)/18:2(9Z,12Z)) [extracellular space] + Phosphate [cytosol] | several | - | TP03_0479-t26_1-p1 | -
Aminophospholipid translocase (pe18111Z1835Z9Z12Z), extracellular | ATP [cytosol] + H2O [cytosol] + Phosphatidylethanolamine (18:1(11Z)/18:3(5Z,9Z,12Z)) [cytosol] -> ADP [cytosol] + H+ [cytosol] + Phosphatidylethanolamine (18:1(11Z)/18:3(5Z,9Z,12Z)) [extracellular space] + Phosphate [cytosol] | several | - | TP03_0479-t26_1-p1 | -
Aminophospholipid translocase (pe1819Z1819Z), extracellular | ATP [cytosol] + H2O [cytosol] + Phosphatidylethanolamine (18:1(9Z)/18:1(9Z)) [cytosol] -> ADP [cytosol] + H+ [cytosol] + Phosphatidylethanolamine (18:1(9Z)/18:1(9Z)) [extracellular space] + Phosphate [cytosol] | several | - | TP03_0479-t26_1-p1 | -
Aminophospholipid translocase (pe1819Z1845Z9Z12Z15Z), extracellular | ATP [cytosol] + H2O [cytosol] + Phosphatidylethanolamine (18:1(9Z)/18:4(5Z,9Z,12Z,15Z)) [cytosol] -> ADP [cytosol] + H+ [cytosol] + Phosphatidylethanolamine (18:1(9Z)/18:4(5Z,9Z,12Z,15Z)) [extracellular space] + Phosphate [cytosol] | several | - | TP03_0479-t26_1-p1 | -
Aminophospholipid translocase (pgp18111Z160), extracellular | ATP [cytosol] + H2O [cytosol] + Phosphatidylglycerophosphate (1-(11Z)-octadecenoyl,2-hexadecanoyl, 18:1(11Z)/16:0) [cytosol] -> ADP [cytosol] + H+ [cytosol] + Phosphatidylglycerophosphate (1-(11Z)-octadecenoyl,2-hexadecanoyl, 18:1(11Z)/16:0) [extracellular space] + Phosphate [cytosol] | several | - | TP03_0479-t26_1-p1 | -
D fructose transport in via proton symport | D-Fructose [extracellular space] + H+ [extracellular space] -> D-Fructose [cytosol] + H+ [cytosol] | several | - | TP01_1069-t26_1-p1 or TP03_0064-t26_1-p1 | -
Aminophospholipid translocase (pail1819Z160), extracellular | ATP [cytosol] + H2O [cytosol] + 1-Phosphatidyl-D-myo-inositol (1-(9Z)-octadecenoyl,2-hexadecanoyl, 18:1(9Z)/16:0) [cytosol] -> ADP [cytosol] + H+ [cytosol] + 1-Phosphatidyl-D-myo-inositol (1-(9Z)-octadecenoyl,2-hexadecanoyl, 18:1(9Z)/16:0) [extracellular space] + Phosphate [cytosol] | several | - | TP03_0479-t26_1-p1 | -
Aminophospholipid translocase (pe1801819Z), extracellular | ATP [cytosol] + H2O [cytosol] + Phosphatidylethanolamine (18:0/18:1(9Z)) [cytosol] -> ADP [cytosol] + H+ [cytosol] + Phosphatidylethanolamine (18:0/18:1(9Z)) [extracellular space] + Phosphate [cytosol] | several | - | TP03_0479-t26_1-p1 | -
Aminophospholipid translocase (pe1819Z1829Z12Z), extracellular | ATP [cytosol] + H2O [cytosol] + Phosphatidylethanolamine (18:1(9Z)/18:2(9Z,12Z)) [cytosol] -> ADP [cytosol] + H+ [cytosol] + Phosphatidylethanolamine (18:1(9Z)/18:2(9Z,12Z)) [extracellular space] + Phosphate [cytosol] | several | - | TP03_0479-t26_1-p1 | -
Aminophospholipid translocase (pg18111Z160), extracellular | ATP [cytosol] + H2O [cytosol] + Phosphatidylglycerol (1-(11Z)-octadecenoyl,2-hexadecanoyl, 18:1(11Z)/16:0) [cytosol] -> ADP [cytosol] + H+ [cytosol] + Phosphatidylglycerol (1-(11Z)-octadecenoyl,2-hexadecanoyl, 18:1(11Z)/16:0) [extracellular space] + Phosphate [cytosol] | several | - | TP03_0479-t26_1-p1 | -
Aminophospholipid translocase (pg1819Z160), extracellular | ATP [cytosol] + H2O [cytosol] + Phosphatidylglycerol (1-(9Z)-octadecenoyl,2-hexadecanoyl, 18:1(9Z)/16:0) [cytosol] -> ADP [cytosol] + H+ [cytosol] + Phosphatidylglycerol (1-(9Z)-octadecenoyl,2-hexadecanoyl, 18:1(9Z)/16:0) [extracellular space] + Phosphate [cytosol] | several | - | TP03_0479-t26_1-p1 | -
Aminophospholipid translocase (pgp1819Z160), extracellular | ATP [cytosol] + H2O [cytosol] + Phosphatidylglycerophosphate (1-(9Z)-octadecenoyl,2-hexadecanoyl, 18:1(9Z)/16:0) [cytosol] -> ADP [cytosol] + H+ [cytosol] + Phosphatidylglycerophosphate (1-(9Z)-octadecenoyl,2-hexadecanoyl, 18:1(9Z)/16:0) [extracellular space] + Phosphate [cytosol] | several | - | TP03_0479-t26_1-p1 | -
Acetate reversible transport via proton symport | Acetate [extracellular space] + H+ [extracellular space] -> Acetate [cytosol] + H+ [cytosol] | several | - | TP03_0409-t26_1-p1 | -
Glucose transport  uniport | D-Glucose [extracellular space] -> D-Glucose [cytosol] | several | - | TP01_1069-t26_1-p1 or TP03_0064-t26_1-p1 | -
D mannose transport in via proton symport | H+ [extracellular space] + D-Mannose [extracellular space] -> H+ [cytosol] + D-Mannose [cytosol] | several | - | TP01_1069-t26_1-p1 or TP03_0064-t26_1-p1 | -
Phosphate reversible transport via symport | H+ [extracellular space] + Phosphate [extracellular space] -> H+ [cytosol] + Phosphate [cytosol] | several | - | TP02_0500-t26_1-p1 | -
Ferrous iron uptake (GTP-dependent), plasma membrane | Fe2+ [extracellular space] + GTP [cytosol] + H2O [cytosol] -> Fe2+ [cytosol] + GDP [cytosol] + H+ [cytosol] + Phosphate [cytosol] | several | - | TP03_0502-t26_1-p1 | -
Aminophospholipid translocase (pe1801835Z9Z12Z), extracellular | ATP [cytosol] + H2O [cytosol] + Phosphatidylethanolamine (18:0/18:3(5Z,9Z,12Z)) [cytosol] -> ADP [cytosol] + H+ [cytosol] + Phosphatidylethanolamine (18:0/18:3(5Z,9Z,12Z)) [extracellular space] + Phosphate [cytosol] | several | - | TP03_0479-t26_1-p1 | -
Aminophospholipid translocase (pe1801845Z9Z12Z15Z), extracellular | ATP [cytosol] + H2O [cytosol] + Phosphatidylethanolamine (18:0/18:4(5Z,9Z,12Z,15Z)) [cytosol] -> ADP [cytosol] + H+ [cytosol] + Phosphatidylethanolamine (18:0/18:4(5Z,9Z,12Z,15Z)) [extracellular space] + Phosphate [cytosol] | several | - | TP03_0479-t26_1-p1 | -
Aminophospholipid translocase (pe18111Z1819Z), extracellular | ATP [cytosol] + H2O [cytosol] + Phosphatidylethanolamine (18:1(11Z)/18:1(9Z)) [cytosol] -> ADP [cytosol] + H+ [cytosol] + Phosphatidylethanolamine (18:1(11Z)/18:1(9Z)) [extracellular space] + Phosphate [cytosol] | several | - | TP03_0479-t26_1-p1 | -
Aminophospholipid translocase (pe18111Z1845Z9Z12Z15Z), extracellular | ATP [cytosol] + H2O [cytosol] + Phosphatidylethanolamine (18:1(11Z)/18:4(5Z,9Z,12Z,15Z)) [cytosol] -> ADP [cytosol] + H+ [cytosol] + Phosphatidylethanolamine (18:1(11Z)/18:4(5Z,9Z,12Z,15Z)) [extracellular space] + Phosphate [cytosol] | several | - | TP03_0479-t26_1-p1 | -
Aminophospholipid translocase (pe1829Z12Z1835Z9Z12Z), extracellular | ATP [cytosol] + H2O [cytosol] + Phosphatidylethanolamine (18:2(9Z,12Z)/18:3(5Z,9Z,12Z)) [cytosol] -> ADP [cytosol] + H+ [cytosol] + Phosphatidylethanolamine (18:2(9Z,12Z)/18:3(5Z,9Z,12Z)) [extracellular space] + Phosphate [cytosol] | several | - | TP03_0479-t26_1-p1 | -
Aminophospholipid translocase (pail18111Z160), extracellular | ATP [cytosol] + H2O [cytosol] + 1-Phosphatidyl-D-myo-inositol (1-(11Z)-octadecenoyl,2-hexadecanoyl, 18:1(11Z)/16:0) [cytosol] -> ADP [cytosol] + H+ [cytosol] + 1-Phosphatidyl-D-myo-inositol (1-(11Z)-octadecenoyl,2-hexadecanoyl, 18:1(11Z)/16:0) [extracellular space] + Phosphate [cytosol] | several | - | TP03_0479-t26_1-p1 | -
Aminophospholipid translocase (pe1819Z1835Z9Z12Z), extracellular | ATP [cytosol] + H2O [cytosol] + Phosphatidylethanolamine (18:1(9Z)/18:3(5Z,9Z,12Z)) [cytosol] -> ADP [cytosol] + H+ [cytosol] + Phosphatidylethanolamine (18:1(9Z)/18:3(5Z,9Z,12Z)) [extracellular space] + Phosphate [cytosol] | several | - | TP03_0479-t26_1-p1 | -
Phosphate transport in/out via Na+ symporter | 1.5 Sodium [extracellular space] + Phosphate [extracellular space] -> 1.5 Sodium [cytosol] + Phosphate [cytosol] | several | - | - | -
Alpha ketoglutaratemalate transporter | 2-Oxoglutarate [cytosol] + L-Malate [extracellular space] -> 2-Oxoglutarate [extracellular space] + L-Malate [cytosol] | several | - | - | -
Ca ATPase | ATP [cytosol] + Calcium [cytosol] + H2O [cytosol] -> ADP [cytosol] + Calcium [extracellular space] + H+ [extracellular space] + Phosphate [cytosol] | several | - | - | -
ATP-binding Cassette (ABC) TCDB:3.A.1.208.15 | ATP [cytosol] + Reduced glutathione [cytosol] + H2O [cytosol] -> ADP [cytosol] + Reduced glutathione [extracellular space] + H+ [cytosol] + Phosphate [cytosol] | several | - | - | -
ATPase  cytosolic | ATP [cytosol] + H2O [cytosol] -> ADP [cytosol] + H+ [extracellular space] + Phosphate [cytosol] | several | 3.6.4.11, 3.6.3.27, 3.6.4.2, 3.6.3.15, 3.6.4.4, 3.6.3.12, 3.6.3.20, 3.6.4.9, 3.6.3.25, 3.6.3.28, 3.6.3.22, 3.6.3.5, 3.6.3.37, 3.6.3.50, 3.6.3.51, 3.6.3.6, 3.6.3.7, 3.6.4.12, 3.6.3.46, 3.6.4.3, 3.6.4.6, 3.6.3.1, 3.6.3.9, 3.6.3.19, 3.6.3.39, 3.6.3.54, 3.6.4.10, 3.6.1.3, 3.6.4.8, 3.6.3.38, 3.6.3.26, 3.6.3.3, 3.6.3.2, 3.6.3.23, 3.6.3.21, 3.6.3.29, 3.6.3.42, 3.6.3.17, 3.6.3.40, 3.6.3.32, 3.6.3.43, 3.6.3.47, 3.6.3.30, 3.6.3.31, 3.6.3.44, 3.6.3.4, 3.6.1.8, 3.6.3.48, 3.6.3.53, 3.6.4.1, 3.6.3.8, 3.6.4.5, 3.6.3.18, 3.6.3.24, 3.6.1.5, 3.6.3.36, 3.6.3.14, 3.6.3.34, 3.6.3.41, 3.6.3.35, 3.6.4.7, 3.6.3.33, 3.6.3.52, 3.6.4.13, 3.6.3.10, 3.6.3.11, 3.6.3.16, 3.6.1.15, 3.6.3.49 | - | -
Heme Transport by ABCg2 | ATP [cytosol] + H2O [cytosol] + Protoheme C34H30FeN4O4 [cytosol] -> ADP [cytosol] + H+ [cytosol] + Protoheme C34H30FeN4O4 [extracellular space] + Phosphate [cytosol] | several | - | - | -
D-glucose transport in via proton symport | D-Glucose [extracellular space] + H+ [extracellular space] -> D-Glucose [cytosol] + H+ [cytosol] | several | - | - | -
Uptake of Hexadecanoate by the enterocytes | ATP [cytosol] + CoA [cytosol] + Hexadecanoate (n-C16:0) [extracellular space] -> AMP [cytosol] + Palmitoyl-CoA (n-C16:0CoA) [cytosol] + Diphosphate [cytosol] | several | 6.2.1.3 | - | -
D-galactose transport  via proton symport | D-Galactose [extracellular space] + 2 H+ [extracellular space] -> D-Galactose [cytosol] + 2 H+ [cytosol] | several | - | - | -
Uptake of uptake of Hexadecanoate by the enterocytes by the enterocytes | ATP [cytosol] + CoA [cytosol] + Tetradecanoate (n-C14:0) [extracellular space] -> AMP [cytosol] + Diphosphate [cytosol] + Tetradecanoyl-CoA (n-C14:0CoA) [cytosol] | several | - | - | -
D-glucose transport in via proton symport | D-Glucose [extracellular space] + 2 H+ [extracellular space] -> D-Glucose [cytosol] + 2 H+ [cytosol] | several | - | - | -
Phosphate transport in/out via two Na+ symporter | 2 Sodium [extracellular space] + Phosphate [extracellular space] -> 2 Sodium [cytosol] + Phosphate [cytosol] | several | - | - | -
Bile Acid Transport by ABCa8 | ATP [cytosol] + H2O [cytosol] + Taurocholic acid [extracellular space] -> ADP [cytosol] + H+ [cytosol] + Phosphate [cytosol] + Taurocholic acid [cytosol] | several | - | - | -
ABC bile acid transporter | ATP [cytosol] + H2O [cytosol] + Taurocholic acid [cytosol] -> ADP [cytosol] + H+ [cytosol] + Phosphate [cytosol] + Taurocholic acid [extracellular space] | several | - | - | -

Genes: TP03_0375-t26_1-p1, TP03_0479-t26_1-p1, TP01_1069-t26_1-p1, TP03_0064-t26_1-p1, TP03_0409-t26_1-p1, TP02_0500-t26_1-p1, TP03_0502-t26_1-p1